Purine metabolism in Salmonella enteritidis PT4 (strain P125109)
Subsystem of Path2Models BMID000000140322, a genome-scale metabolic model of Salmonella enteritidis PT4 (strain P125109). It holds 105 reactions and 142 genes.
The model assigns no subsystems; reactions are grouped by the KEGG pathway of their KEGG reaction, so a group may be only a fragment of its pathway. Arrows are two-way because the pipeline did not curate directions.

reaction | equation | compartment | EC | gene rule | PMID
ATP:pyruvate 2-O-phosphotransferase | pyruvate + ATP <=> H(+) + ADP + phosphoenolpyruvate | intracellular | 2.7.1.40 | SEN1115 or SEN1667 or SEN2506 or SEN1695 or MetaCyc_GH9O_1276_MONOMER or MetaCyc_GH9O_1948_MONOMER | -
GTP:pyruvate 2-O-phosphotransferase | H(+) + pyruvate + GTP <=> H(+) + GDP(2-) + phosphoenolpyruvate | intracellular | 2.7.1.40 | SEN1115 or SEN1667 or SEN2506 | -
2'-Deoxyguanosine 5'-diphosphate:oxidized-thioredoxin 2'-oxidoreductase | thioredoxin + GDP(2-) <=> thioredoxin disulfide + H2O + dGDP | intracellular | 1.17.4.1 | SEN2259 or SEN2260 or SEN2652 or SEN2653 or MetaCyc_GH9O_705_MONOMER or MetaCyc_GH9O_706_MONOMER or MetaCyc_GH9O_3479_MONOMER or MetaCyc_GH9O_3480_MONOMER | -
ATP:dGMP phosphotransferase | dGDP + ADP <=> ATP + dGMP(2-) | intracellular | 2.7.4.12, 2.7.4.8 | SEN3562 | -
2'-Deoxyguanosine 5'-monophosphate phosphohydrolase | H2O + dGMP(2-) <=> 2'-deoxyguanosine + phosphate | intracellular | 3.1.3.2, 3.1.3.31, 3.1.3.5, 3.1.3.6, 3.6.1.11 | SEN0475 or SEN2314 or SEN2766 or SEN4321 | -
Deoxyguanosine:orthophosphate ribosyltransferase | guanine + 2-deoxy-alpha-D-ribose 1-phosphate(2-) <=> 2'-deoxyguanosine + phosphate | intracellular | 2.4.2.1, 2.4.2.4 | SEN4331 | -
dGTP triphosphohydrolase | H2O + dGTP(3-) <=> H(+) + triphosphate(4-) + 2'-deoxyguanosine | intracellular | 3.1.5.1 | SEN0213 or MetaCyc_GH9O_265_MONOMER | -
ATP:deoxyguanosine 5'-phosphotransferase | H(+) + dGMP(2-) + ADP <=> ATP + 2'-deoxyguanosine | intracellular | 2.7.1.113, 2.7.1.74 | SEN0475 or SEN2314 or SEN2766 or SEN4321 | -
2'-Deoxyguanosine 5'-triphosphate diphosphohydrolase | H2O + dGTP(3-) <=> H(+) + diphosphate(3-) + dGMP(2-) | intracellular | 3.5.4.25, 3.6.1.-, 3.6.1.19, 3.6.1.23, 3.6.1.55, 3.6.1.56 | SEN2946 | -
5-phosphoribosylamine:diphosphate phospho-alpha-D-ribosyltransferase (glutamate-amidating) | H2O + L-glutamine zwitterion + 5-phosphoribosyl diphosphate <=> diphosphate(3-) + 5-phosphonato-D-ribosylaminium(1-) + L-glutamate | intracellular | 2.4.2.14 | SEN2344 or MetaCyc_GH9O_607_MONOMER | -
Xanthosine-5'-phosphate:L-glutamine amido-ligase (AMP-forming) | H2O + 5'-xanthylate(2-) + ATP + L-glutamine zwitterion <=> 2 H(+) + diphosphate(3-) + GMP(3-) + AMP + L-glutamate | intracellular | 6.3.4.1, 6.3.5.2 | SEN2418 or SEN2490 or MetaCyc_GH9O_433_MONOMER or MetaCyc_GH9O_515_MONOMER or MetaCyc_GH9O_1518_MONOMER | -
5'-Phosphoribosylformylglycinamide:L-glutamine amido-ligase (ADP-forming) | H2O + ATP + L-glutamine zwitterion + N(2)-formyl-N(1)-(5-phospho-D-ribosyl)glycinamide(2-) <=> H(+) + 2-(Formamido)-N1-(5-prime-phosphoribosyl)acetamidine + ADP + L-glutamate + phosphate | intracellular | 6.3.5.3 | SEN2545 or MetaCyc_GH9O_359_MONOMER | -
2-(Formamido)-N1-(5-phosphoribosyl)acetamidine cyclo-ligase (ADP-forming) | H(+) + ATP + 2-(Formamido)-N1-(5-prime-phosphoribosyl)acetamidine <=> H(+) + 5-amino-1-(5-phosphonato-D-ribosyl)imidazol-3-ium + ADP + phosphate | intracellular | 6.3.3.1 | SEN2480 or MetaCyc_GH9O_443_MONOMER | -
5-amino-1-(5-phospho-D-ribosyl)imidazole:carbon-dioxide ligase (ADP-forming) | 2 H(+) + 5-carboxylatoamino-1-(5-O-phosphonato-D-ribosyl)imidazole(3-) + ADP + phosphate <=> ATP + 5-amino-1-(5-phosphonato-D-ribosyl)imidazol-3-ium + bicarbonate | intracellular | 6.3.4.18 | SEN0514 or MetaCyc_GH9O_3024_MONOMER | -
1-(5-phospho-D-ribosyl)-5-amino-4-imidazolecarboxylate carboxy-lyase | 2 H(+) + 5-amino-1-(5-phosphonato-D-ribosyl)imidazole-4-carboxylate <=> CO(2) + 5-amino-1-(5-phosphonato-D-ribosyl)imidazol-3-ium | intracellular | 4.1.1.21 | MetaCyc_GH9O_3023_MONOMER or MetaCyc_GH9O_3024_MONOMER | -
allantoate amidinohydrolase (decarboxylating) | 2 H(+) + H2O + allantoate <=> CO(2) + NH4(+) + (S)-2-ureidoglycine | intracellular | 3.5.3.9 | SEN0508 or MetaCyc_GH9O_3030_MONOMER | -
Ureidoglycine aminohydrolase | H2O + (S)-2-ureidoglycine <=> NH4(+) + (-)-ureidoglycolate | intracellular | 3.5.3.-, 3.5.3.9 | SEN0507 or MetaCyc_GH9O_3031_MONOMER | -
Deoxyadenosine aminohydrolase | H(+) + H2O + 2'-deoxyadenosine <=> NH4(+) + 2'-deoxyinosine | intracellular | 3.5.4.17, 3.5.4.4 | SEN1584 or MetaCyc_GH9O_1854_MONOMER | -
Deoxyinosine:orthophosphate ribosyltransferase | hypoxanthine + 2-deoxy-alpha-D-ribose 1-phosphate(2-) <=> phosphate + 2'-deoxyinosine | intracellular | 2.4.2.1, 2.4.2.4 | SEN4331 | -
Adenosine aminohydrolase | H(+) + H2O + adenosine <=> NH4(+) + inosine | intracellular | 3.5.4.4 | SEN1584 or MetaCyc_GH9O_1854_MONOMER | -
ATP:inosine 5'-phosphotransferase | H(+) + IMP(2-) + ADP <=> ATP + inosine | intracellular | 2.7.1.73 | SEN0472 or MetaCyc_GH9O_3070_MONOMER | -
Inosine 5'-monophosphate phosphohydrolase | inosine + phosphate <=> IMP(2-) + H2O | intracellular | 3.1.3.1, 3.1.3.31, 3.1.3.5 | SEN0475 or SEN2314 or SEN2766 or SEN4321 or MetaCyc_GH9O_3066_MONOMER | -
IMP:L-aspartate ligase (GDP-forming) | H(+) + IMP(2-) + L-aspartate(1-) + GTP <=> 2 H(+) + GDP(2-) + N(6)-(1,2-dicarboxylatoethyl)-AMP(4-) + phosphate | intracellular | 6.3.4.4 | SEN4132 or MetaCyc_GH9O_5488_MONOMER | -
N6-(1,2-dicarboxyethyl)AMP AMP-lyase (fumarate-forming) | AMP + fumarate(2-) <=> N(6)-(1,2-dicarboxylatoethyl)-AMP(4-) | intracellular | 4.3.2.2 | SEN1817 or MetaCyc_GH9O_2279_MONOMER | -
ATP:GMP phosphotransferase | H(+) + GMP(3-) + ATP <=> GDP(2-) + ADP | intracellular | 2.7.4.8 | SEN3562 or MetaCyc_GH9O_4630_MONOMER | -
guanosine-3',5'-bis(diphosphate) 3'-diphosphohydrolase | H(+) + guanosine 3',5'-bis(diphosphate) + H2O <=> diphosphate(3-) + GDP(2-) | intracellular | 3.1.7.2 | SEN3564 or MetaCyc_GH9O_4632_MONOMER | -
polyribonucleotide:phosphate guanylyltransferase | A 3'-phosphopolynucleotide + phosphate <=> GDP(2-) + A 3'-phosphopolynucleotide | intracellular | 2.7.7.8 | SEN3117 | -
polyribonucleotide:phosphate adenylyltransferase | A 3'-phosphopolynucleotide + phosphate <=> A 3'-phosphopolynucleotide + ADP | intracellular | 2.7.7.8 | SEN3117 | -
ATP:polynucleotide adenylyltransferase | ATP + A 3'-phosphopolynucleotide <=> diphosphate(3-) + A 3'-phosphopolynucleotide | intracellular | 2.7.7.19, 2.7.7.48, 2.7.7.6 | SEN3243 or SEN3563 or SEN3937 or SEN3938 | -
GTP:RNA guanylyltransferase (DNA-directed) | A 3'-phosphopolynucleotide + GTP <=> diphosphate(3-) + A 3'-phosphopolynucleotide | intracellular | 2.7.7.48, 2.7.7.6 | SEN3243 or SEN3563 or SEN3937 or SEN3938 | -
ATP diphosphate-lyase (cyclizing; 3',5'-cyclic-AMP-forming) | ATP <=> diphosphate(3-) + 3',5'-cyclic AMP(1-) | intracellular | 4.6.1.1 | SEN3740 or MetaCyc_GH9O_4878_MONOMER | -
adenosine 3',5'-phosphate 5'-nucleotidohydrolase | H2O + 3',5'-cyclic AMP(1-) <=> H(+) + AMP | intracellular | 3.1.4.17, 3.1.4.53 | MetaCyc_GH9O_3964_MONOMER | -
Deoxyadenosine 5'-triphosphate:DNA deoxynucleotidyltransferase (DNA-directed) | diphosphate(3-) + DNA <=> dATP + DNA | intracellular | 2.7.7.7 | SEN0238 or SEN0266 or SEN0465 or SEN0615 or SEN1127 or SEN1848 or SEN3654 or SEN3788 or SEN4229 or SEN4319 | -
2'-Deoxyadenosine 5'-triphosphate:oxydized-thioredoxin 2'-oxidoreductase | thioredoxin + ATP <=> thioredoxin disulfide + H2O + dATP | intracellular | 1.17.4.2 | SEN4202 | -
ATP:dADP phosphotransferase | ATP + dADP <=> dATP + ADP | intracellular | 2.7.4.6 | SEN2506 or SEN1115 or SEN1667 | -
dATP:pyruvate 2-O-phosphotransferase | pyruvate + dATP <=> H(+) + dADP + phosphoenolpyruvate | intracellular | 2.7.1.40 | SEN1115 or SEN1667 or SEN2506 | -
2'-Deoxyadenosine 5'-diphosphate:oxidized-thioredoxin 2'-oxidoreductase | thioredoxin + ADP <=> thioredoxin disulfide + H2O + dADP | intracellular | 1.17.4.1 | SEN2259 or SEN2260 or SEN2652 or SEN2653 | -
ATP:dAMP phosphotransferase | dADP + ADP <=> ATP + dAMP | intracellular | 2.7.4.11, 2.7.4.3 | SEN0469 | -
2'-Deoxyadenosine 5'-monophosphate phosphohydrolase | H2O + dAMP <=> 2'-deoxyadenosine + phosphate | intracellular | 3.1.3.5 | SEN0475 or SEN2314 or SEN2766 or SEN4321 | -
Deoxyadenosine:orthophosphate ribosyltransferase | adenine + 2-deoxy-alpha-D-ribose 1-phosphate(2-) <=> 2'-deoxyadenosine + phosphate | intracellular | 2.4.2.1, 2.4.2.4 | SEN4331 or MetaCyc_GH9O_532_MONOMER or MetaCyc_GH9O_5740_MONOMER | -
ATP:deoxyadenosine 5'-phosphotransferase | H(+) + dAMP + ADP <=> ATP + 2'-deoxyadenosine | intracellular | 2.7.1.74, 2.7.1.76 | SEN0475 or SEN2314 or SEN2766 or SEN4321 | -
2'-Deoxyguanosine 5'-triphosphate:oxydized-thioredoxin 2'-oxidoreductase | thioredoxin + GTP <=> thioredoxin disulfide + H2O + dGTP(3-) | intracellular | 1.17.4.2 | SEN4202 | -
ATP:dGDP phosphotransferase | H(+) + ATP + dGDP <=> dGTP(3-) + ADP | intracellular | 2.7.4.6 | SEN2506 or SEN1115 or SEN1667 | -
Deoxyguanosine 5'-triphosphate:DNA deoxynucleotidyltransferase (DNA-directed) | diphosphate(3-) + DNA <=> dGTP(3-) + DNA | intracellular | 2.7.7.7 | SEN0238 or SEN0266 or SEN0465 or SEN0615 or SEN1127 or SEN1848 or SEN3654 or SEN3788 or SEN4229 or SEN4319 | -
dGTP:pyruvate 2-O-phosphotransferase | pyruvate + dGTP(3-) <=> H(+) + dGDP + phosphoenolpyruvate | intracellular | 2.7.1.40 | SEN1115 or SEN1667 or SEN2506 | -
AMP:diphosphate phospho-D-ribosyltransferase | adenine + 5-phosphoribosyl diphosphate <=> diphosphate(3-) + AMP | intracellular | 2.4.2.7, 2.4.2.8 | SEN0464 or MetaCyc_GH9O_3082_MONOMER | -
Xanthosine-5'-phosphate:ammonia ligase (AMP-forming) | 2 H(+) + diphosphate(3-) + GMP(3-) + AMP <=> NH4(+) + 5'-xanthylate(2-) + ATP | intracellular | 6.3.4.1, 6.3.5.2 | SEN2418 or SEN2490 or MetaCyc_GH9O_433_MONOMER | -
inosine-5'-phosphate:NADP+ oxidoreductase (aminating) | 2 H(+) + GMP(3-) + NADPH <=> IMP(2-) + NH4(+) + NADP(+) | intracellular | 1.6.6.8, 1.7.1.7 | SEN0145 or MetaCyc_GH9O_175_MONOMER | -
IMP:NAD+ oxidoreductase | H(+) + NADH(2-) + 5'-xanthylate(2-) <=> IMP(2-) + H2O + NAD(+) | intracellular | 1.1.1.205 | SEN2491 or MetaCyc_GH9O_432_MONOMER | -
IMP:diphosphate phospho-D-ribosyltransferase | hypoxanthine + 5-phosphoribosyl diphosphate <=> diphosphate(3-) + IMP(2-) | intracellular | 2.4.2.8 | SEN0175 or MetaCyc_GH9O_208_MONOMER or MetaCyc_GH9O_3278_MONOMER | -
Inosine 5'-triphosphate pyrophosphohydrolase | H2O + ITP(3-) <=> H(+) + diphosphate(3-) + IMP(2-) | intracellular | 3.6.1.-, 3.6.1.19, 3.6.1.8 | SEN2793 or SEN2946 | -
IMP 1,2-hydrolase (decyclizing) | IMP(2-) + H2O <=> 5-formamido-1-(5-phospho-D-ribosyl)imidazole-4-carboxamide(2-) | intracellular | 2.1.2.3, 3.5.4.10 | SEN3962 or MetaCyc_GH9O_5155_MONOMER | -
10-Formyltetrahydrofolate:5'-phosphoribosyl-5-amino-4-imidazolecarboxamide formyltransferase | 10-formyltetrahydrofolate(2-) + 5-amino-1-(5-phospho-D-ribosyl)imidazole-4-carboxamide(2-) <=> 5-formamido-1-(5-phospho-D-ribosyl)imidazole-4-carboxamide(2-) + (6S)-5,6,7,8-tetrahydrofolate | intracellular | 2.1.2.3 | SEN3962 or SEN1120 or SEN2481 or MetaCyc_GH9O_5155_MONOMER | -
5-formaminoimidazole-4-carboxamide-1-beta-D-ribofuranosyl 5'-monophosphate synthetase | ATP + 5-amino-1-(5-phospho-D-ribosyl)imidazole-4-carboxamide(2-) + formate <=> 5-formamido-1-(5-phospho-D-ribosyl)imidazole-4-carboxamide(2-) + ADP + phosphate | intracellular | 6.3.4.- | SEN3962 | -
10-Formyltetrahydrofolate:5'-phosphoribosylglycinamide formyltransferase | H(+) + N(2)-formyl-N(1)-(5-phospho-D-ribosyl)glycinamide(2-) + (6S)-5,6,7,8-tetrahydrofolate <=> 10-formyltetrahydrofolate(2-) + N(1)-(5-phospho-D-ribosyl)glycinamide(1-) | intracellular | 2.1.2.2 | SEN1120 or SEN2481 or SEN3962 or MetaCyc_GH9O_442_MONOMER | -
5-Phospho-D-ribosylamine:glycine ligase (ADP-forming) | H(+) + N(1)-(5-phospho-D-ribosyl)glycinamide(1-) + ADP + phosphate <=> glycine + ATP + 5-phosphonato-D-ribosylaminium(1-) | intracellular | 6.3.4.13 | SEN3961 or MetaCyc_GH9O_5154_MONOMER | -
5'-Inosinate phosphoribohydrolase | hypoxanthine + D-ribose 5-phosphate <=> IMP(2-) + H2O | intracellular | 3.2.2.12 | SEN0175 | -
XMP:pyrophosphate phosphoribosyltransferase | 9H-xanthine + 5-phosphoribosyl diphosphate <=> diphosphate(3-) + 5'-xanthylate(2-) | intracellular | 2.4.2.22, 2.4.2.8 | SEN0175 or SEN0300 or MetaCyc_GH9O_3278_MONOMER | -
GMP:diphosphate 5-phospho-alpha-D-ribosyltransferase | guanine + 5-phosphoribosyl diphosphate <=> diphosphate(3-) + GMP(3-) | intracellular | 2.4.2.22, 2.4.2.7, 2.4.2.8 | SEN0175 or SEN0300 or SEN0464 or MetaCyc_GH9O_208_MONOMER or MetaCyc_GH9O_3278_MONOMER | -
Guanosine 5'-monophosphate phosphohydrolase | guanosine + phosphate <=> GMP(3-) + H2O | intracellular | 3.1.3.1, 3.1.3.2, 3.1.3.25, 3.1.3.31, 3.1.3.5, 3.1.3.6, 3.6.1.11 | SEN0475 or SEN2314 or SEN2766 or SEN4321 or MetaCyc_GH9O_3066_MONOMER | -
ATP:guanosine 5'-phosphotransferase | H(+) + GMP(3-) + ADP <=> ATP + guanosine | intracellular | 2.7.1.73 | SEN0472 or MetaCyc_GH9O_3070_MONOMER | -
guanosine:phosphate alpha-D-ribosyltransferase | guanine + alpha-D-ribose 1-phosphate(2-) <=> guanosine + phosphate | intracellular | 2.4.2.1, 2.4.2.15 | SEN4331 | -
GTP diphosphohydrolase (diphosphate-forming) | H2O + GTP <=> H(+) + diphosphate(3-) + GMP(3-) | intracellular | 3.5.4.25, 3.6.1.19, 3.6.1.55, 3.6.1.8, 3.6.1.9 | SEN2793 or SEN2946 | -
ATP:sulfate adenylyltransferase | H(+) + ATP + sulfate <=> diphosphate(3-) + adenosine 5'-phosphosulfate | intracellular | 2.7.7.4 | SEN2773 or SEN2774 or MetaCyc_GH9O_3640_MONOMER or MetaCyc_GH9O_3641_MONOMER | -
ATP:adenylylsulfate 3'-phosphotransferase | H(+) + 3'-phosphoadenosine-5'-phosphosulfate + ADP <=> adenosine 5'-phosphosulfate + ATP | intracellular | 2.7.1.25 | SEN2772 or SEN4172 or MetaCyc_GH9O_3639_MONOMER | -
XTP pyrophosphohydrolase | H(+) + diphosphate(3-) + 5'-xanthylate(2-) <=> XTP(3-) + H2O | intracellular | 3.6.1.-, 3.6.1.19 | SEN2946 | -
ATP diphosphohydrolase (diphosphate-forming) | H2O + ATP <=> H(+) + diphosphate(3-) + AMP | intracellular | 3.6.1.8, 6.5.1.1, 6.5.1.3 | SEN2793 | -
2'-Deoxyinosine-5'-triphosphate pyrophosphohydrolase | dITP + H2O <=> H(+) + diphosphate(3-) + dIMP | intracellular | 3.6.1.-, 3.6.1.19 | SEN2946 | -
GTP diphosphate-lyase (cyclizing; 3',5'-cyclic-GMP-forming) | diphosphate(3-) + 3',5'-cyclic GMP(1-) <=> GTP | intracellular | 4.6.1.1, 4.6.1.2 | SEN3740 | -
1-(5'-Phosphoribosyl)-5-amino-4-imidazolecarboxamide:pyrophosphate phosphoribosyltransferase | 5-phosphoribosyl diphosphate + 5-amino-4-imidazolecarboxyamide <=> diphosphate(3-) + 5-amino-1-(5-phospho-D-ribosyl)imidazole-4-carboxamide(2-) | intracellular | 2.4.2.7 | SEN0464 | -
1-(5'-Phosphoribosyl)-5-amino-4-(N-succinocarboxamide)-imidazole AMP-lyase | (2S)-2-[5-amino-1-(5-O-phosphonato-beta-D-ribosyl)imidazole-4-carboxamido]succinate <=> 5-amino-1-(5-phospho-D-ribosyl)imidazole-4-carboxamide(2-) + fumarate(2-) | intracellular | 4.3.2.2 | SEN1817 or MetaCyc_GH9O_2279_MONOMER | -
Xanthosine 5'-phosphate phosphohydrolase | H2O + 5'-xanthylate(2-) <=> xanthosine + phosphate | intracellular | 3.1.3.5 | SEN0475 or SEN2314 or SEN2766 or SEN4321 or MetaCyc_GH9O_3066_MONOMER | -
Xanthosine:orthophosphate ribosyltransferase | 9H-xanthine + alpha-D-ribose 1-phosphate(2-) <=> xanthosine + phosphate | intracellular | 2.4.2.-, 2.4.2.1 | SEN4331 or SEN2403 or MetaCyc_GH9O_532_MONOMER or MetaCyc_GH9O_5740_MONOMER | -
(S)-Ureidoglycolate:NAD+ oxidoreductase | H(+) + NADH(2-) + oxalurate <=> (-)-ureidoglycolate + NAD(+) | intracellular | 1.1.1.154 | SEN0509 | -
(S)-Ureidoglycolate:NADP+ oxidoreductase | H(+) + oxalurate + NADPH <=> (-)-ureidoglycolate + NADP(+) | intracellular | 1.1.1.154 | SEN0509 or MetaCyc_GH9O_3029_MONOMER | -
(S)-ureidoglycolate amidohydrolase (decarboxylating) | 2 H(+) + H2O + (-)-ureidoglycolate <=> CO(2) + 2 NH4(+) + glyoxylate | intracellular | 3.5.3.19 | SEN0496 or MetaCyc_GH9O_3042_MONOMER | -
ATP:carbamate phosphotransferase | 2 H(+) + carbamoyl phosphate(2-) + ADP <=> CO(2) + NH4(+) + ATP | intracellular | 2.7.2.2 | SEN0513 or SEN4217 or MetaCyc_GH9O_3025_MONOMER or MetaCyc_GH9O_5610_MONOMER | -
(S)-ureidoglycolate urea-lyase (glyoxylate-forming) | urea + glyoxylate <=> (-)-ureidoglycolate | intracellular | 4.3.2.3 | MetaCyc_GH9O_3042_MONOMER | -
Allantoate amidinohydrolase | H2O + allantoate <=> urea + (-)-ureidoglycolate | intracellular | 3.5.3.4 | - | -
ATP:GDP phosphotransferase | H(+) + GTP + ADP <=> ATP + GDP(2-) | intracellular | 2.7.4.6, 2.7.4.8 | SEN2506 or SEN1115 or SEN1667 | -
GTP phosphohydrolase | H(+) + H2O + GTP <=> H(+) + GDP(2-) + phosphate | intracellular | 3.6.1.15, 3.6.1.3, 3.6.1.5, 3.6.5.-, 3.6.5.1, 3.6.5.2, 3.6.5.3, 3.6.5.4, 3.6.5.5, 3.6.5.6, 3.6.5.n1 | MetaCyc_GH9O_4108_MONOMER or MetaCyc_GH9O_5484_MONOMER or MetaCyc_GH9O_5223_MONOMER | -
inosine:phosphate alpha-D-ribosyltransferase | hypoxanthine + alpha-D-ribose 1-phosphate(2-) <=> inosine + phosphate | intracellular | 2.4.2.1, 2.4.2.15, 2.4.2.44 | SEN4331 | -
ATP:D-ribose-5-phosphate diphosphotransferase | H(+) + AMP + 5-phosphoribosyl diphosphate <=> ATP + D-ribose 5-phosphate | intracellular | 2.7.6.1 | SEN1259 or MetaCyc_GH9O_1444_MONOMER | -
D-Ribose 1,5-phosphomutase | alpha-D-ribose 1-phosphate(2-) <=> D-ribose 5-phosphate | intracellular | 5.4.2.2, 5.4.2.7 | SEN4330 or SEN0662 or MetaCyc_GH9O_5738_MONOMER | -
AMP phosphoribohydrolase | adenine + D-ribose 5-phosphate <=> AMP + H2O | intracellular | 3.2.2.4 | SEN2007 or MetaCyc_GH9O_1094_MONOMER | -
ADP-ribose ribophosphohydrolase | H2O + ADP-D-ribose <=> 2 H(+) + AMP + D-ribose 5-phosphate | intracellular | 3.6.1.-, 3.6.1.13, 3.6.1.21, 3.6.1.53 | SEN3028 or SEN3320 or MetaCyc_GH9O_3966_MONOMER or MetaCyc_GH9O_4336_MONOMER | -
1-(5-Phosphoribosyl)-5-amino-4-carboxyimidazole:L-aspartate ligase (ADP-forming) | H(+) + (2S)-2-[5-amino-1-(5-O-phosphonato-beta-D-ribosyl)imidazole-4-carboxamido]succinate + ADP + phosphate <=> ATP + L-aspartate(1-) + 5-amino-1-(5-phosphonato-D-ribosyl)imidazole-4-carboxylate | intracellular | 6.3.2.6 | SEN2466 or MetaCyc_GH9O_460_MONOMER | -
5-carboxyamino-1-(5-phospho-D-ribosyl)imidazole carboxymutase | 5-amino-1-(5-phosphonato-D-ribosyl)imidazole-4-carboxylate <=> 5-carboxylatoamino-1-(5-O-phosphonato-D-ribosyl)imidazole(3-) | intracellular | 5.4.99.18 | SEN0515 or MetaCyc_GH9O_3023_MONOMER | -
ATP:ADP phosphatransferase | ATP + ADP <=> ATP + ADP | intracellular | 2.4.2.12, 2.7.4.6, 3.6.4.10 | SEN2506 or SEN1115 or SEN1667 | -
ATP:AMP phosphotransferase | AMP + ATP <=> 2 ADP | intracellular | 2.7.4.3 | SEN0469 or MetaCyc_GH9O_3074_MONOMER | -
ATP:IDP phosphotransferase | H(+) + ATP + IDP <=> ITP(3-) + ADP | intracellular | 2.7.4.6 | SEN2506 | -
Allantoin amidohydrolase | H2O + Allantoin <=> H(+) + allantoate | intracellular | 3.5.2.5 | SEN0504 or MetaCyc_GH9O_3034_MONOMER | -
5-hydroxyisourate amidohydrolase | H(+) + 5-hydroxy-2-oxo-4-ureido-2,5-dihydro-1H-imidazole-5-carboxylate <=> 5-hydroxyisouric acid + H2O | intracellular | 3.5.2.17 | SEN0961 | -
guanosine 3'-diphosphate 5'-triphosphate 5'-phosphohydrolase | 2 H(+) + guanosine 3',5'-bis(diphosphate) + phosphate <=> H(+) + guanosine 3'-diphosphate 5'-triphosphate + H2O | intracellular | 3.6.1.11, 3.6.1.40 | SEN2483 or SEN3719 or MetaCyc_GH9O_4849_MONOMER | -
ATP:GTP 3'-diphosphotransferase | H(+) + AMP + guanosine 3'-diphosphate 5'-triphosphate <=> ATP + GTP | intracellular | 2.7.6.5 | SEN2801 or MetaCyc_GH9O_3668_MONOMER or MetaCyc_GH9O_4632_MONOMER | -
P1,P4-bis(5'-adenosyl)-tetraphosphate nucleotidebisphosphohydrolase | 2 H(+) + 2 ADP <=> P(1),P(4)-bis(5'-adenosyl) tetraphosphate(4-) + H2O | intracellular | 3.6.1.41 | SEN0090 or MetaCyc_GH9O_112_MONOMER | -
2',3'-Cyclic GMP 3'-nucleotidohydrolase | H2O + 2',3'-cyclic GMP <=> H(+) + 3'-GMP | intracellular | 3.1.4.16 | SEN4171 | -
2',3'-Cyclic AMP 3'-nucleotidohydrolase | H2O + 2',3'-cyclic AMP <=> H(+) + 3'-AMP | intracellular | 3.1.4.16 | SEN4171 | -
ATP phosphohydrolase | H2O + ATP <=> H(+) + ADP + phosphate | intracellular | 3.6.3.6 | SEN2793 or MetaCyc_GH9O_2479_MONOMER or MetaCyc_GH9O_865_MONOMER or MetaCyc_GH9O_4813_MONOMER or MetaCyc_GH9O_5479_MONOMER | -
ATP:dIDP phosphotransferase | dIDP + ATP <=> dITP + ADP | intracellular | 2.7.4.6 | SEN2506 | -
ATP:adenosine 5'-phosphotransferase | H(+) + AMP + ADP <=> adenosine + ATP | intracellular | 2.7.1.20, 2.7.1.74 | SEN0475 or SEN2314 or SEN2766 or SEN4321 | -
Adenosine 5'-monophosphate phosphohydrolase | adenosine + phosphate <=> AMP + H2O | intracellular | 3.1.3.1, 3.1.3.2, 3.1.3.31, 3.1.3.5, 3.1.3.6, 3.6.1.11, 3.6.1.5, 3.6.1.9 | SEN0475 or SEN2314 or SEN2766 or SEN4321 or MetaCyc_GH9O_3066_MONOMER | -
Adenosine:phosphate alpha-D-ribosyltransferase | adenosine + phosphate <=> adenine + alpha-D-ribose 1-phosphate(2-) | intracellular | 2.4.2.1, 2.4.2.28 | SEN4331 or MetaCyc_GH9O_532_MONOMER or MetaCyc_GH9O_5740_MONOMER | -
Adenosine ribohydrolase | H2O + adenosine <=> adenine + beta-D-ribose | intracellular | 3.2.2.1, 3.2.2.7, 3.2.2.8 | SEN4331 | -
Carbamoyl-phosphate:oxamate carbamoyltransferase | oxalurate + phosphate <=> carbamoyl phosphate(2-) + oxamate | intracellular | 2.1.3.5 | - | -

Genes: SEN1115, SEN1667, SEN2506, SEN1695, MetaCyc_GH9O_1276_MONOMER, MetaCyc_GH9O_1948_MONOMER, SEN1259, MetaCyc_GH9O_1444_MONOMER, SEN4330, SEN0662, MetaCyc_GH9O_5738_MONOMER, SEN2259, SEN2260, SEN2652, SEN2653, MetaCyc_GH9O_705_MONOMER, MetaCyc_GH9O_706_MONOMER, MetaCyc_GH9O_3479_MONOMER, MetaCyc_GH9O_3480_MONOMER, SEN0507, MetaCyc_GH9O_3031_MONOMER, SEN0508, MetaCyc_GH9O_3030_MONOMER, SEN0509, MetaCyc_GH9O_3029_MONOMER, SEN2344, MetaCyc_GH9O_607_MONOMER, SEN3961, MetaCyc_GH9O_5154_MONOMER, SEN1120, SEN2481, SEN3962, MetaCyc_GH9O_442_MONOMER, SEN2480, MetaCyc_GH9O_443_MONOMER, MetaCyc_GH9O_5155_MONOMER, SEN1817, MetaCyc_GH9O_2279_MONOMER, SEN2466, MetaCyc_GH9O_460_MONOMER, SEN3117, SEN3740, MetaCyc_GH9O_4878_MONOMER, SEN3243, SEN3563, SEN3937, SEN3938, SEN4202, SEN0238, SEN0266, SEN0465, SEN0615, SEN1127, SEN1848, SEN3654, SEN3788, SEN4229, SEN4319, SEN0469, MetaCyc_GH9O_3074_MONOMER, SEN4132, MetaCyc_GH9O_5488_MONOMER, SEN0475, SEN2314, SEN2766, SEN4321, MetaCyc_GH9O_3066_MONOMER, SEN0464, MetaCyc_GH9O_3082_MONOMER, SEN1584, MetaCyc_GH9O_1854_MONOMER, SEN4331, SEN2007, MetaCyc_GH9O_1094_MONOMER, SEN2403, MetaCyc_GH9O_532_MONOMER, MetaCyc_GH9O_5740_MONOMER, SEN0472, MetaCyc_GH9O_3070_MONOMER, SEN0145, MetaCyc_GH9O_175_MONOMER, SEN2491, MetaCyc_GH9O_432_MONOMER, SEN2418, SEN2490, MetaCyc_GH9O_433_MONOMER, MetaCyc_GH9O_515_MONOMER, MetaCyc_GH9O_1518_MONOMER, SEN0175, MetaCyc_GH9O_208_MONOMER, MetaCyc_GH9O_3278_MONOMER, SEN0300, SEN3562, MetaCyc_GH9O_4630_MONOMER, SEN0504, MetaCyc_GH9O_3034_MONOMER, SEN0496, MetaCyc_GH9O_3042_MONOMER, SEN0961, SEN3564, MetaCyc_GH9O_4632_MONOMER, SEN2483, SEN3719, MetaCyc_GH9O_4849_MONOMER, SEN2801, MetaCyc_GH9O_3668_MONOMER, SEN0090, MetaCyc_GH9O_112_MONOMER, SEN2773, SEN2774, MetaCyc_GH9O_3640_MONOMER, MetaCyc_GH9O_3641_MONOMER, SEN2772, SEN4172, MetaCyc_GH9O_3639_MONOMER, SEN2545, MetaCyc_GH9O_359_MONOMER, SEN2793, SEN2946, SEN4171, SEN0213, MetaCyc_GH9O_265_MONOMER, MetaCyc_GH9O_2479_MONOMER, MetaCyc_GH9O_865_MONOMER, MetaCyc_GH9O_4813_MONOMER, MetaCyc_GH9O_5479_MONOMER, SEN3028, SEN3320, MetaCyc_GH9O_3966_MONOMER, MetaCyc_GH9O_4336_MONOMER, SEN0513, SEN4217, MetaCyc_GH9O_3025_MONOMER, MetaCyc_GH9O_5610_MONOMER, SEN0514, MetaCyc_GH9O_3024_MONOMER, SEN0515, MetaCyc_GH9O_3023_MONOMER, MetaCyc_GH9O_3964_MONOMER, MetaCyc_GH9O_4108_MONOMER, MetaCyc_GH9O_5484_MONOMER, MetaCyc_GH9O_5223_MONOMER